Riboflavin metabolism in an organism or community that the file does not name
Subsystem of allOutput (diCenzo-GC/S_meliloti_pSymA_swapping), a genome-scale metabolic model of an organism or community that the file does not name. It holds 9 reactions and 7 genes.
The model file names no subsystems; reactions are grouped by the subsystem or pathway that their identifiers have in BiGG, VMH, KEGG or MetaCyc, so a group may be only a fragment of its pathway.

- H2O + 5-Amino-6--5-phosphoribitylaminouracil → H+ + Phosphate + 4--1-D-Ribitylamino-5-aminouracil in the cytosol. pyrimidine phosphatase (EC 3.1.3.-, 3.1.3.104), encoded by unknown gene.
- 4--1-D-Ribitylamino-5-aminouracil + 3-4-dihydroxy-2-butanone4-phosphate ⇌ 2 H2O + H+ + Phosphate + 6-7-Dimethyl-8--1-D-ribityllumazine in the cytosol. 6,7-Dimethyl-8-(1-D-ribityl)lumazine:6,7-dimethyl-8-(1-D-ribityl) (EC 2.5.1.78), encoded by Annotated_BL225C.CDS.9177 or Annotated_BL225C.CDS.7981.
- 2 6-7-Dimethyl-8--1-D-ribityllumazine → Riboflavin + 4--1-D-Ribitylamino-5-aminouracil in the cytosol. 6,7-Dimethyl-8-(1-D-ribityl)lumazine:6,7-dimethyl-8-(1-D-ribityl) (EC 2.5.1.9), encoded by Annotated_BL225C.CDS.7977.
- Riboflavin + ATP ⇌ ADP + FMN in the cytosol. ATP:riboflavin 5'-phosphotransferase (EC 2.7.1.26), encoded by Annotated_BL225C.CDS.7553 and Annotated_BL225C.CDS.7553.
- ATP + FMN → FAD + PPi in the cytosol. ATP:FMN adenylyltransferase (EC 2.7.7.2), encoded by Annotated_BL225C.CDS.7553 and Annotated_BL225C.CDS.7553.
- 3 H2O + GTP → PPi + H+ + Formate + 2,5-Diamino-6-(5'-phosphoribosylamino)-4-pyrimidineone in the cytosol. GTP 7,8-8,9-dihydrolase (pyrophosphate-forming) (EC 3.5.4.25), encoded by Annotated_BL225C.CDS.7659.
- H2O + H+ + 2,5-Diamino-6-(5'-phosphoribosylamino)-4-pyrimidineone → NH3 + 5-Amino-6--5-phosphoribosylaminouracil in the cytosol. 2,5-Diamino-6-hydroxy-4-(5-phosphoribosylamino)-pyrimidine (EC 3.5.4.26), encoded by (Annotated_BL225C.CDS.7976 and Annotated_BL225C.CDS.7976) or Annotated_BL225C.CDS.9550.
- NADP + 5-Amino-6--5-phosphoribitylaminouracil ⇌ NADPH + H+ + 5-Amino-6--5-phosphoribosylaminouracil in the cytosol. 5-amino-6-(5-phosphoribitylamino)uracil:NADP+ 1'-oxidoreductase (EC 1.1.1.193), encoded by Annotated_BL225C.CDS.7976.
- D-Ribulose5-phosphate → H+ + Formate + 3-4-dihydroxy-2-butanone4-phosphate in the cytosol. 3,4-Dihydroxy-2-butanone 4-phosphate synthase (EC 4.1.99.12), encoded by Annotated_BL225C.CDS.7659 and Annotated_BL225C.CDS.7659.